One subsystem of KBase model GCF_001274875.1, a genome-scale metabolic model of Spiroplasma kunkelii CR2-3x: 7 reactions and 1 gene.
The model file names no subsystems; reactions are grouped by the subsystem or pathway that their identifiers have in BiGG, VMH, KEGG or MetaCyc, so a group may be only a fragment of its pathway.

- NADPH + Succinate + 2 H+ => H2O + NADP + 4-Oxobutanoate in the cytosol. Succinate-semialdehyde:NADP+ oxidoreductase (EC 1.2.1.16, 1.2.1.79), no gene assigned.
- L-Glutamate + 4-Oxobutanoate => 2-Oxoglutarate + GABA in the cytosol. 4-Aminobutanoate:2-oxoglutarate aminotransferase (EC 2.6.1.19), no gene assigned.
- NADH + NH3 + 2-Oxoglutarate + H+ => H2O + NAD + L-Glutamate in the cytosol. L-Glutamate:NAD+ oxidoreductase (deaminating) (EC 1.4.1.2, 1.4.1.3, 1.4.1.4), no gene assigned.
- NADH + L-Glutamate + H+ => 2 H2O + NAD + 1-Pyrroline-5-carboxylate in the cytosol. (S)-1-pyrroline-5-carboxylate:NAD+ oxidoreductase (EC 1.5.1.12), no gene assigned.
- NADH + NH3 + Pyruvate + H+ => H2O + NAD + L-Alanine in the cytosol. L-Alanine:NAD+ oxidoreductase (deaminating) (EC 1.4.1.1), no gene assigned.
- CO2 + L-Alanine => L-Aspartate + H+ in the cytosol. L-aspartate 4-carboxy-lyase (L-alanine-forming) (EC 4.1.1.12), no gene assigned.
- ATP + NH3 + L-Aspartate => PPi + AMP + 2 H+ + L-Asparagine in the cytosol. L-Aspartate:ammonia ligase (AMP-forming) (EC 6.3.1.1, 6.3.5.4), encoded by SKUN_RS07785.

Subsystem: Alanine, aspartate and glutamate metabolism